Lactobacillus plantarum LP91 (Tjmoutinho/Lactobacillus): genome-scale metabolic model of Lactiplantibacillus plantarum LP91
File 1403542.3.xml in the GitHub repository Tjmoutinho/Lactobacillus.

The model has 1100 reactions, 1143 metabolites and 623 genes. Metabolites by compartment: cytosol 1042, extracellular 101.
The model file names no subsystems; reactions are grouped by the subsystem or pathway that their identifiers have in BiGG, VMH, KEGG or MetaCyc, so a group may be only a fragment of its pathway.

Subsystems (reactions, genes):
- Reactions with no subsystem: 281, 235
- Transport: 110, 103
- Exchange and demand reactions: 102, 0
- Purine metabolism: 45, 38
- Pyrimidine metabolism: 42, 38
- Glycolysis / Gluconeogenesis: 22, 39
- Glycine, serine and threonine metabolism: 22, 30
- Arginine and proline metabolism: 20, 17
- Fatty acid biosynthesis: 18, 5
- Porphyrin and chlorophyll metabolism: 17, 4
- Cysteine and methionine metabolism: 16, 17
- Galactose metabolism: 16, 19
- Histidine metabolism: 15, 15
- Amino sugar and nucleotide sugar metabolism: 15, 17
- Alanine, aspartate and glutamate metabolism: 14, 18
- Phenylalanine, tyrosine and tryptophan biosynthesis: 14, 14
- Pentose phosphate pathway: 13, 20
- Pantothenate and CoA biosynthesis: 11, 7
- Pentose and glucuronate interconversions: 11, 15
- One carbon pool by folate: 11, 7
- Folate biosynthesis: 10, 8
- Glycerophospholipid metabolism: 10, 10
- Terpenoid backbone biosynthesis: 9, 11
- Pyruvate metabolism: 9, 20
- Starch and sucrose metabolism: 8, 12
- Propanoate metabolism: 8, 14
- Thiamine metabolism: 8, 7
- Fructose and mannose metabolism: 8, 10
- Nicotinate and nicotinamide metabolism: 8, 9
- Peptidoglycan biosynthesis: 7, 5
- Lysine biosynthesis: 7, 4
- Vitamin B6 metabolism: 7, 4
- Glyoxylate and dicarboxylate metabolism: 7, 6
- Naphthalene degradation: 7, 6
- Ubiquinone and other terpenoid-quinone biosynthesis: 7, 7
- Primary bile acid biosynthesis: 6, 5
- Riboflavin metabolism: 6, 5
- Anthocyanin biosynthesis: 6, 1
- Streptomycin biosynthesis: 5, 6
- Glutathione metabolism: 4, 4
- beta-Alanine metabolism: 4, 4
- Atrazine degradation: 4, 3
- Retinol metabolism: 4, 6
- Carbon fixation in photosynthetic organisms: 4, 6
- Glycerolipid metabolism: 4, 9
- Sphingolipid metabolism: 3, 2
- Methane metabolism: 3, 5
- Phenylalanine metabolism: 3, 4
- Phosphonate and phosphinate metabolism: 3, 3
- Taurine and hypotaurine metabolism: 3, 6
- Geraniol degradation: 3, 1
- Steroid biosynthesis: 3, 1
- Lysine degradation: 3, 3
- Aminobenzoate degradation: 3, 2
- Valine, leucine and isoleucine degradation: 3, 1
- superpathway of chorismate metabolism: 3, 2
- Drug metabolism - cytochrome P450: 3, 5
- Tryptophan metabolism: 3, 2
- D-Glutamine and D-glutamate metabolism: 3, 3
- Limonene and pinene degradation: 2, 1
- Ascorbate and aldarate metabolism: 2, 2
- Inositol phosphate metabolism: 2, 1
- Ether lipid metabolism: 2, 1
- Polycyclic aromatic hydrocarbon degradation: 2, 1
- Chloroalkane and chloroalkene degradation: 2, 5
- Fatty Acid Degradation: 2, 5
- D-Alanine metabolism: 2, 2
- Carotenoid biosynthesis: 2, 2
- Glycosphingolipid biosynthesis - ganglio series: 2, 2
- Benzoate degradation: 2, 1
- Zeatin biosynthesis: 2, 1
- Drug metabolism - other enzymes: 2, 2
- Tyrosine metabolism: 2, 10
- glycine betaine biosynthesis IV (from glycine): 2, 0
- S-adenosyl-L-methionine cycle I: 1, 1
- superpathway of purines degradation in plants: 1, 1
- homospermidine biosynthesis: 1, 1
- (aminomethyl)phosphonate degradation: 1, 1
- Tropane, piperidine and pyridine alkaloid biosynthesis: 1, 1
- 2-deoxy-D-glucose 6-phosphate degradation: 1, 1
- pyruvate fermentation to opines: 1, 1
- L-proline biosynthesis II (from arginine): 1, 4
- poly(ribitol phosphate) wall teichoic acid biosynthesis I (B. subtilis): 1, 1
- fructan biosynthesis: 1, 2
- glycerol degradation I: 1, 5
- citrate lyase activation: 1, 1
- Clavulanic acid biosynthesis: 1, 2
- Synthesis and degradation of ketone bodies: 1, 1
- Lipoic acid metabolism: 1, 2
- succinoglycan biosynthesis: 1, 2
- Flavone and flavonol biosynthesis: 1, 2
- Butanoate metabolism: 1, 1
- rubber biosynthesis: 1, 1
- Nitrogen metabolism: 1, 1
- sophoraflavanone G biosynthesis: 1, 1
- galactitol degradation: 1, 1
- glycerol degradation V: 1, 4
- heterolactic fermentation: 1, 2
- ATP biosynthesis: 1, 4
- Citrate cycle (TCA cycle): 1, 1
- Lipopolysaccharide biosynthesis: 1, 1
- superpathway of methylglyoxal degradation: 1, 2
- aerobic respiration I (cytochrome c): 1, 1
- dibenzothiophene desulfurization: 1, 3
- lactose degradation II: 1, 1
- Cyanoamino acid metabolism: 1, 1
- ophiobolin F biosynthesis: 1, 3
- Metabolism of xenobiotics by cytochrome P450: 1, 5
- L-methionine salvage from L-homocysteine: 1, 1
- L-lysine biosynthesis V: 1, 1
- Sesquiterpenoid and triterpenoid biosynthesis: 1, 1
- Styrene degradation: 1, 1
- C5-Branched dibasic acid metabolism: 1, 1
- sedoheptulose bisphosphate bypass: 1, 3
- pentose phosphate pathway (oxidative branch) I: 1, 1
- superpathway of pentose and pentitol degradation: 1, 1
- superpathway of ergosterol biosynthesis I: 1, 0
- L-isoleucine degradation I: 1, 0
- L-leucine degradation I: 1, 0
- enterobacterial common antigen biosynthesis: 1, 0

Biomass reaction GramPositiveBiomass auto biomass: 41.2914 ATP + 0.00793966 NAD + 0.00793966 NADP + 0.00793966 CoA + 0.00793966 FAD + 0.00793966 Pyridoxal phosphate + 0.00793966 S-Adenosyl-L-methionine + 0.261005 L-Glutamate + 0.00793966 Heme + 0.00793966 Mn2+ + 0.409331 Glycine + 0.00793966 Zn2+ + 0.267561 L-Alanine + 0.0424026 GTP + 0.323695 L-Lysine + 0.148326 L-Aspartate + 0.00793966 GSH + 0.00793966 Sulfate + 0.193398 L-Arginine + 0.0261242 CTP + 0.261005 L-Glutamine + 0.216753 L-Serine + 0.00793966 TPP + 0.00793966 Cu2+ + 0.113498 L-Methionine + 0.0282247 UTP + 0.00793966 Ca2+ + 0.0544956 L-Tryptophan + 0.176189 L-Phenylalanine + 41.257 H+ + 0.11104 L-Tyrosine + 0.056954 L-Cysteine + 0.00793966 Tetrahydrofolate + 0.00793966 Cl- + 0.34746 L-Leucine + 0.0147542 dATP + 0.00793966 Putrescine + 0.0819482 L-Histidine + 0.161028 L-Proline + 0.148326 L-Asparagine + 0.00793966 Co2+ + 0.307716 L-Valine + 0.186842 L-Threonine + 0.00793966 Calomide + 0.00793966 10-Formyltetrahydrofolate + 0.00793966 K+ + 0.00793966 Riboflavin + 0.0121205 dGTP + 0.00793966 Mg + 0.00793966 Spermidine + 0.270429 L-Isoleucine + 0.00793966 5-Methyltetrahydrofolate + 0.0121205 dCTP + 0.0147542 TTP + 0.00793966 Siroheme + 0.00180606 Bactoprenyl diphosphate + 0.00793966 Fe2+ + 0.00793966 fe3 + 0.00180606 tcam + 0.00793966 ACP + 0.00793966 2-Demethylmenaquinone 8 + 0.00793966 Menaquinone 8 + 0.00858713 phosphatidylethanolamine dioctadecanoyl + 0.00858713 Phosphatidylglycerol dioctadecanoyl + 0.00793966 Ubiquinone-8 + 0.00180606 Peptidoglycan polymer (n subunits) + 0.00180606 glycerol teichoic acid (n=45), linked, unsubstituted + 0.00180606 glycerol teichoic acid (n=45), linked, D-ala substituted + 0.00180606 glycerol teichoic acid (n=45), linked, glucose substituted + 0.00858713 Diisoheptadecanoylphosphatidylethanolamine + 0.00858713 Dianteisoheptadecanoylphosphatidylethanolamine + 0.00858713 Diisoheptadecanoylphosphatidylglycerol + 0.00858713 Dianteisoheptadecanoylphosphatidylglycerol + 0.00180606 Stearoyllipoteichoic acid (n=24), linked, unsubstituted + 0.00180606 Isoheptadecanoyllipoteichoic acid (n=24), linked, unsubstituted + 0.00180606 Anteisoheptadecanoyllipoteichoic acid (n=24), linked, unsubstituted + 0.00180606 Stearoyllipoteichoic acid (n=24), linked, glucose substituted + 0.00180606 Isoheptadecanoyllipoteichoic acid (n=24), linked, glucose substituted + 0.00180606 Anteisoheptadecanoyllipoteichoic acid (n=24), linked, glucose substituted + 0.00180606 Stearoyllipoteichoic acid (n=24), linked, N-acetyl-D-glucosamine + 0.00180606 Isoheptadecanoyllipoteichoic acid (n=24), linked, N-acetyl-D-glucosamine + 0.00180606 Anteisoheptadecanoyllipoteichoic acid (n=24), linked, N-acetyl-D-glucosamine + 0.00180606 Stearoyllipoteichoic acid (n=24), linked, D-alanine substituted + 0.00180606 Isoheptadecanoyllipoteichoic acid (n=24), linked, D-alanine substituted + 0.00180606 Anteisoheptadecanoyllipoteichoic acid (n=24), linked, D-alanine substituted + 0.00858713 Stearoylcardiolipin (B. subtilis) + 0.00858713 Isoheptadecanoylcardiolipin (B. subtilis) + 0.00858713 Anteisoheptadecanoylcardiolipin (B. subtilis) + Protein biosynthesis + DNA replication + RNA transcription => 45.354 H2O + 41.257 ADP + 41.2491 Phosphate + 0.184896 PPi + 0.00793966 Dimethylbenzimidazole + 0.00793966 Cobinamide + Biomass + 0.00793966 apo-ACP + 0.00722423 Peptidoglycan polymer (n-1 subunits)